One subsystem of iCTH669 (Wheaties91/ctherm_tsacch_coculture), a genome-scale metabolic model of an organism or community that the file does not name: 3 reactions and 3 genes.
The model file names no subsystems; reactions are grouped by the subsystem or pathway that their identifiers have in BiGG, VMH, KEGG or MetaCyc, so a group may be only a fragment of its pathway.

reaction | equation | compartment | EC | gene rule | PMID
Phosphofructokinase (tagatose, UTP) | D Tagatose 6 phosphate c + UTP_c => H plus c + D Tagatose 1 6 biphosphate c + UDP_c | cytosol | 2.7.1.11 | GenBank_6__phosphofructokinase_Clo1313_0997 or GenBank_phosphofructokinase_Clo1313_1876 | -
UTP-glucose-1-phosphate uridylyltransferase | Glucose 1 phosphate c + UTP_c + H plus c <=> PPi_c + UDP glucose c | cytosol | 2.7.7.9 | GenBank_UTP__glucose__1__phosphate_uridylyltransferase_Clo1313_2847 | -
Phosphofructokinase (tagatose, ITP) | ITP_c + D Tagatose 6 phosphate c => H plus c + IDP_c + D Tagatose 1 6 biphosphate c | cytosol | 2.7.1.11 | GenBank_6__phosphofructokinase_Clo1313_0997 or GenBank_phosphofructokinase_Clo1313_1876 | -

Genes: GenBank_UTP__glucose__1__phosphate_uridylyltransferase_Clo1313_2847, GenBank_6__phosphofructokinase_Clo1313_0997, GenBank_phosphofructokinase_Clo1313_1876

Subsystem: Galactose metabolism